iECO103_1326 (pascalaldo/bigg_models_data): 4 hydroxyphenylacetate catabolism
Organism: an organism or community that the file does not name
8 reactions and 8 genes.
The model file names no subsystems; reactions are grouped by the subsystem or pathway that their identifiers have in BiGG, VMH, KEGG or MetaCyc, so a group may be only a fragment of its pathway.

1. 4 hydroxyphenylacetate 3 monooxygenase nadh (HPA3MO), EC 1.14.14.9
   4-Hydroxyphenylacetate + H+ + NADH + O2 → 3-4-Dihydroxyphenylacetate + H2O + NAD+  (cytosol)
   Genes: ECO103_5127 or ECO103_5128

2. 3 4 dihydroxyphenylacetate 2 3 dioxygenase (DHPDO), EC 1.13.11.15
   3-4-Dihydroxyphenylacetate + O2 → 2-Hydroxy-5-carboxymethylmuconate-Semialdehyde + H+  (cytosol)
   Genes: ECO103_5134

3. 4 carboxy 2 hydroxymuconate 6 semialdehyde dehydrogenase (CMCMSAD), EC 1.1.1.312, 1.2.1.60
   2-Hydroxy-5-carboxymethylmuconate-Semialdehyde + H2O + NAD+ → 5-Carboxymethyl-2-hydroxymuconate + 2 H+ + NADH  (cytosol)
   Genes: ECO103_5135

4. 5 carboxymethyl 2 hydroxymuconate delta isomerase (CMHMI), EC 5.3.3.10
   5-Carboxymethyl-2-hydroxymuconate → 5-Carboxy-2-oxohept-3-enedioate  (cytosol)
   Genes: ECO103_5133

5. 5 carboxy 2 oxohept 3 enedioate decarboxylation (OPTCCL)
   5-Carboxy-2-oxohept-3-enedioate + H+ → 2-Hydroxyhepta-2-4-dienedioate + CO2  (cytosol)
   Genes: ECO103_5136

6. 2hh24dd hydratase (2HH24DDH)
   2-Hydroxyhepta-2-4-dienedioate + H2O → 4-Hydroxy-2-ketopimelate  (cytosol)
   Genes: ECO103_5132

7. 4h2kpi Lyase (4H2KPILY), EC 4.1.2.52
   4-Hydroxy-2-ketopimelate → Pyruvate + Succinic semialdehyde  (cytosol)
   Genes: ECO103_5131

8. 4 hydroxyphenylacetate 3 monooxygenase FADH2 (4HOXPACMOF), EC 1.14.14.9
   4-Hydroxyphenylacetate + FADH2 + O2 → 3-4-Dihydroxyphenylacetate + FAD + H2O  (cytosol)
   Genes: ECO103_5128

Genes: ECO103_5135, ECO103_5134, ECO103_5136, ECO103_5127, ECO103_5128, ECO103_5133, ECO103_5131, ECO103_5132